BU (cumbof/muODE): heptadecane biosynthesis
Organism: an organism or community that the file does not name
4 reactions and 1 gene.

1. myristate-[acyl-carrier-protein] ligase (rxn08014_c0), EC 6.2.1.20
   ATP + ACP + Myristic acid -> H+ + AMP + PPi + Myristoyl-ACP  (cytosol)
   Genes: CP102263_1_597
   MetaNetX MNXR117985

2. laurate-[acyl-carrier-protein] ligase (rxn08020_c0), EC 6.2.1.20
   ATP + ACP + ddca -> H+ + AMP + PPi + Dodecanoyl-ACP  (cytosol)
   Genes: CP102263_1_597
   MetaNetX MNXR117984

3. acyl-[acyl-carrier-protein] synthetase  (n-C10:0) (rxn08021_c0), EC 6.2.1.20
   ATP + ACP + Decanoate -> H+ + AMP + PPi + Decanoyl-ACP  (cytosol)
   Genes: CP102263_1_597

4. acyl-[acyl-carrier-protein] synthetase  (n-C8:0) (rxn08022_c0), EC 6.2.1.20
   ATP + ACP + octanoate -> H+ + AMP + PPi + Octanoyl-ACP  (cytosol)
   Genes: CP102263_1_597
   MetaNetX MNXR121825